658665.0 (lanl/friendlyNets): Nicotinate and nicotinamide metabolism
Organism: Dorea sp. D27
16 reactions and 14 genes.
The model file names no subsystems; reactions are grouped by the subsystem or pathway that their identifiers have in BiGG, VMH, KEGG or MetaCyc, so a group may be only a fragment of its pathway.

- H2O + NAD → AMP + 2 H+ + Nicotinamide ribonucleotide in the cytosol. NAD+ phosphohydrolase (EC 3.6.1.22, 3.6.1.9), encoded by WP_049730181.1.
- H2O + Nicotinamide ribonucleotide → N-Ribosylnicotinamide + Phosphate in the cytosol. Nicotinamide ribonucleotide phosphohydrolase (EC 3.1.3.5), encoded by WP_242847399.1 or WP_049730290.1.
- Phosphate + N-Ribosylnicotinamide ⇌ H+ + Nicotinamide + Ribose 1-phosphate in the cytosol. N-Ribosylnicotinamide:orthophosphate ribosyltransferase (EC 2.4.2.1), encoded by WP_049727780.1.
- Nicotinamide + H2O → Niacin + NH3 in the cytosol. Nicotinamide amidohydrolase (EC 3.5.1.19, 3.5.1.4), encoded by WP_049727767.1.
- H2O + ATP + PRPP + Niacin → ADP + Phosphate + PPi + H+ + Nicotinate ribonucleotide in the cytosol. nicotinic acid mononucleotide pyrophosphorylase (EC 2.4.2.11, 6.3.4.21), encoded by WP_049729846.1.
- Nicotinate ribonucleotide + H2O → Nicotinate D-ribonucleoside + Phosphate in the cytosol. Nicotinate D-ribonucleotide phosphohydrolase (EC 3.1.3.5), encoded by WP_242847399.1 or WP_049730290.1.
- Phosphate + Nicotinate D-ribonucleoside ⇌ H+ + Niacin + Ribose 1-phosphate in the cytosol. Nicotinate D-ribonucleoside:orthophosphate ribosyltransferase (EC 2.4.2.1), encoded by WP_049727780.1.
- PPi + Nicotinate ribonucleotide ⇌ PRPP + Niacin in the cytosol. Nicotinate D-ribonucleotide:diphosphate phosphoribosyltransferase (EC 2.4.2.11), encoded by WP_049729846.1.
- H+ + PRPP + Quinolinate → CO2 + PPi + Nicotinate ribonucleotide in the cytosol. Nicotinate-nucleotide:pyrophosphate phosphoribosyltransferase (carboxylating) (EC 2.4.2.19), encoded by WP_049730011.1.
- H2O + Nicotinamide ribonucleotide ⇌ NH3 + Nicotinate ribonucleotide in the cytosol. Nicotinamide-D-ribonucleotide amidohydrolase (EC 3.5.1.42), encoded by WP_049728236.1.
- ATP + Nicotinate ribonucleotide ⇌ Deamido-NAD + PPi in the cytosol. ATP:nicotinamide-nucleotide adenylyltransferase (EC 2.7.7.1, 2.7.7.18), encoded by WP_049727963.1.
- ATP + NH3 + Deamido-NAD → NAD + PPi + AMP + 2 H+ in the cytosol. deamido-NAD+:ammonia ligase (AMP-forming) (EC 6.3.1.5, 6.3.5.1), encoded by WP_049727619.1.
- ATP + Nicotinamide ribonucleotide → NAD + PPi in the cytosol. ATP:nicotinamide-nucleotide adenylyltransferase (EC 2.7.7.1, 2.7.7.18), encoded by WP_049727963.1 or WP_049727193.1.
- ATP + NAD → NADP + ADP + H+ in the cytosol. ATP:NAD+ 2'-phosphotransferase (EC 2.7.1.23), encoded by WP_049728131.1.
- O2 + L-Aspartate → H2O2 + H+ + Iminoaspartate in the cytosol. L-aspartate:oxygen oxidoreductase (EC 1.4.3.16), encoded by WP_049730012.1.
- Glycerone-phosphate + Iminoaspartate → Quinolinate + 2 H2O + Phosphate in the cytosol. glycerone phosphate:iminosuccinate alkyltransferase (cyclizing) (EC 2.5.1.72), encoded by WP_242847423.1.

Genes: WP_242847423.1, WP_242847399.1, WP_049730290.1, WP_049728236.1, WP_049730011.1, WP_049727767.1, WP_049727963.1, WP_049727780.1, WP_049727193.1, WP_049729846.1, WP_049730181.1, WP_049728131.1, WP_049730012.1, WP_049727619.1